A KEGG organism pathway
Organism: Lacipirellula parvula (Prokaryotes > Bacteria > Planctomycetota > Lacipirellula)
Projected from a reference pathway through KEGG orthologs, so not all of it need apply to this organism.

## Reaction sequence 1
Step 1: L-Glutamate => L-Glutamyl-tRNA(Glu). tRNA(Glu) + L-Glutamate + ATP <=> L-Glutamyl-tRNA(Glu) + Diphosphate + AMP (R05578, EC 6.1.1.17). Catalysed by glutamyl-tRNA synthetase: PLANPX_3396, PLANPX_6198.
Step 2: L-Glutamyl-tRNA(Glu) => (S)-4-Amino-5-oxopentanoate. L-Glutamyl-tRNA(Glu) + NADPH + H+ <=> (S)-4-Amino-5-oxopentanoate + tRNA(Glu) + NADP+ (R04109, EC 1.2.1.70). Catalysed by glutamyl-tRNA reductase: PLANPX_6132.
Step 3: (S)-4-Amino-5-oxopentanoate => 5-Aminolevulinate. 5-Aminolevulinate <=> (S)-4-Amino-5-oxopentanoate (R02272, EC 5.4.3.8). Catalysed by glutamate-1-semialdehyde 2,1-aminomutase: PLANPX_2378, PLANPX_2463, PLANPX_2545, PLANPX_3227.
Step 4: 5-Aminolevulinate => Porphobilinogen. 2 5-Aminolevulinate <=> Porphobilinogen + 2 H2O (R00036, EC 4.2.1.24). Catalysed by porphobilinogen synthase: PLANPX_2170.
Step 5: Porphobilinogen => Hydroxymethylbilane. 4 Porphobilinogen + H2O <=> Hydroxymethylbilane + 4 Ammonia (R00084, EC 2.5.1.61). Catalysed by hydroxymethylbilane synthase: PLANPX_1502.
Step 6: Hydroxymethylbilane => Uroporphyrinogen III. Hydroxymethylbilane <=> Uroporphyrinogen III + H2O (R03165, EC 4.2.1.75). Catalysed by uroporphyrinogen III methyltransferase / synthase: PLANPX_3694.
Step 7: Uroporphyrinogen III => Coproporphyrinogen III. Uroporphyrinogen III <=> Coproporphyrinogen III + 4 CO2 (R03197, EC 4.1.1.37). Catalysed by uroporphyrinogen decarboxylase: PLANPX_5935.
Step 8: Coproporphyrinogen III => Protoporphyrinogen IX. Coproporphyrinogen III + 2 S-Adenosyl-L-methionine <=> Protoporphyrinogen IX + 2 CO2 + 2 L-Methionine + 2 5'-Deoxyadenosine (R06895, EC 1.3.98.3). Catalysed by oxygen-independent coproporphyrinogen III oxidase: PLANPX_3957.
Step 9: Protoporphyrinogen IX => Protoporphyrin. Protoporphyrinogen IX + 3 Oxygen <=> Protoporphyrin + 3 Hydrogen peroxide (R03222, EC 1.3.3.4). Catalysed by protoporphyrinogen/coproporphyrinogen III oxidase: PLANPX_0887.
Step 10: Protoporphyrin => Heme. Protoporphyrin + Fe2+ <=> Heme + 2 H+ (R00310, EC 4.98.1.1). Catalysed by protoporphyrin/coproporphyrin ferrochelatase: PLANPX_2232.

## Reaction sequence 2
Step 1: L-Glutamyl-tRNA(Glu) => (S)-4-Amino-5-oxopentanoate. Reaction R04109 (PLANPX_6132), as in step 2 of reaction sequence 1.
Step 2: (S)-4-Amino-5-oxopentanoate => 5-Aminolevulinate. Reaction R02272 (PLANPX_2378, PLANPX_2463, PLANPX_2545, PLANPX_3227), as in step 3 of reaction sequence 1.
Step 3: 5-Aminolevulinate => Porphobilinogen. Reaction R00036 (PLANPX_2170), as in step 4 of reaction sequence 1.
Step 4: Porphobilinogen => Hydroxymethylbilane. Reaction R00084 (PLANPX_1502), as in step 5 of reaction sequence 1.
Step 5: Hydroxymethylbilane => Uroporphyrinogen III. Reaction R03165 (PLANPX_3694), as in step 6 of reaction sequence 1.
Step 6: Uroporphyrinogen III => Coproporphyrinogen III. Reaction R03197 (PLANPX_5935), as in step 7 of reaction sequence 1.
Step 7: Coproporphyrinogen III => Coproporphyrin III. Coproporphyrinogen III + 3 Oxygen <=> Coproporphyrin III + 3 Hydrogen peroxide (R04178, EC 1.3.3.15). Catalysed by protoporphyrinogen/coproporphyrinogen III oxidase: PLANPX_0887.
Step 8: Coproporphyrin III => Fe-coproporphyrin III. Fe-coproporphyrin III + 2 H+ <=> Coproporphyrin III + Fe2+ (R11329, EC 4.99.1.9). Catalysed by protoporphyrin/coproporphyrin ferrochelatase: PLANPX_2232.
Step 9: Fe-coproporphyrin III => Heme. Fe-coproporphyrin III + 2 Hydrogen peroxide <=> Heme + 2 CO2 + 4 H2O (R11522, EC 1.3.98.5). Catalysed by hydrogen peroxide-dependent heme synthase: PLANPX_1976.

## Reaction sequence 3
Step 1: UMP <=> UDP. ATP + UMP <=> ADP + UDP (R00158, EC 2.7.4.22). Catalysed by uridylate kinase: PLANPX_1323.
Step 2: UDP <=> UTP. ATP + UDP <=> ADP + UTP (R00156, EC 2.7.4.6). Catalysed by nucleoside-diphosphate kinase: PLANPX_2807.
Step 3: UTP => CTP. ATP + UTP + Ammonia <=> ADP + Orthophosphate + CTP (R00571, EC 6.3.4.2). Catalysed by CTP synthase: PLANPX_1816. Alternatively: ATP + UTP + L-Glutamine + H2O <=> ADP + Orthophosphate + CTP + L-Glutamate (R00573, EC 6.3.4.2). Catalysed by CTP synthase: PLANPX_1816.
Step 4: CTP <=> CDP. ATP + CDP <=> ADP + CTP (R00570, EC 2.7.4.6). Catalysed by nucleoside-diphosphate kinase: PLANPX_2807.

## Reaction sequence 4
Step 1: L-Aspartate => Iminoaspartate. L-Aspartate + Oxygen <=> Iminoaspartate + Hydrogen peroxide (R00481, EC 1.4.3.16). Catalysed by L-aspartate oxidase: PLANPX_5136.
Step 2: Iminoaspartate => Quinolinate. Quinolinate + 2 H2O + Orthophosphate <=> Iminoaspartate + Glycerone phosphate (R04292, EC 2.5.1.72). Catalysed by quinolinate synthase: PLANPX_0239.
Step 3: Quinolinate => Nicotinate D-ribonucleotide. Nicotinate D-ribonucleotide + Diphosphate + CO2 <=> Quinolinate + 5-Phospho-alpha-D-ribose 1-diphosphate (R03348, EC 2.4.2.19). Catalysed by nicotinate-nucleotide pyrophosphorylase (carboxylating): PLANPX_4394.
Step 4: Nicotinate D-ribonucleotide => Deamino-NAD+. ATP + Nicotinate D-ribonucleotide <=> Diphosphate + Deamino-NAD+ (R03005, EC 2.7.7.18). Catalysed by nicotinate-nucleotide adenylyltransferase: PLANPX_0372.
Step 5: Deamino-NAD+ => NAD+. ATP + Deamino-NAD+ + L-Glutamine + H2O <=> AMP + Diphosphate + NAD+ + L-Glutamate (R00257, EC 6.3.5.1). Catalysed by NAD+ synthase (glutamine-hydrolysing): PLANPX_2287, PLANPX_5228.

## Reaction sequence 5
Step 1: Pantothenate => D-4'-Phosphopantothenate. ATP + Pantothenate <=> ADP + D-4'-Phosphopantothenate (R03018, EC 2.7.1.33). Catalysed by type III pantothenate kinase: PLANPX_5978.
Step 2: D-4'-Phosphopantothenate => (R)-4'-Phosphopantothenoyl-L-cysteine. CTP + D-4'-Phosphopantothenate + L-Cysteine <=> CMP + Diphosphate + (R)-4'-Phosphopantothenoyl-L-cysteine (R04231, EC 6.3.2.5). Catalysed by phosphopantothenoylcysteine decarboxylase / phosphopantothenate---cysteine ligase: PLANPX_2081.
Step 3: (R)-4'-Phosphopantothenoyl-L-cysteine => Pantetheine 4'-phosphate. (R)-4'-Phosphopantothenoyl-L-cysteine <=> Pantetheine 4'-phosphate + CO2 (R03269, EC 4.1.1.36). Catalysed by phosphopantothenoylcysteine decarboxylase / phosphopantothenate---cysteine ligase: PLANPX_2081.
Step 4: Pantetheine 4'-phosphate => Dephospho-CoA. ATP + Pantetheine 4'-phosphate <=> Diphosphate + Dephospho-CoA (R03035, EC 2.7.7.3). Catalysed by pantetheine-phosphate adenylyltransferase: PLANPX_4523.
Step 5: Dephospho-CoA => CoA. ATP + Dephospho-CoA <=> ADP + CoA (R00130, EC 2.7.1.24). Catalysed by dephospho-CoA kinase: PLANPX_3191, PLANPX_3398.

## Reaction sequence 6
Step 1: Pimeloyl-[acyl-carrier protein] => 8-Amino-7-oxononanoate. Pimeloyl-[acyl-carrier protein] + L-Alanine <=> 8-Amino-7-oxononanoate + Acyl-carrier protein + CO2 (R10124, EC 2.3.1.47). Catalysed by 8-amino-7-oxononanoate synthase: PLANPX_5949.
Step 2: New starting compound: Pimeloyl-CoA => 8-Amino-7-oxononanoate. Pimeloyl-CoA + L-Alanine <=> 8-Amino-7-oxononanoate + CoA + CO2 (R03210, EC 2.3.1.47). Catalysed by 8-amino-7-oxononanoate synthase: PLANPX_5949.
Step 3: 8-Amino-7-oxononanoate => 7,8-Diaminononanoate. S-Adenosyl-L-methionine + 8-Amino-7-oxononanoate <=> S-Adenosyl-4-methylthio-2-oxobutanoate + 7,8-Diaminononanoate (R03231, EC 2.6.1.62). Catalysed by adenosylmethionine---8-amino-7-oxononanoate aminotransferase: PLANPX_3188.
Step 4: 7,8-Diaminononanoate => Dethiobiotin. ATP + 7,8-Diaminononanoate + CO2 <=> ADP + Orthophosphate + Dethiobiotin (R03182, EC 6.3.3.3). Catalysed by dethiobiotin synthetase: PLANPX_5785.
Step 5: Dethiobiotin => Biotin. Dethiobiotin + Sulfur donor + 2 S-Adenosyl-L-methionine + 2 e- + 2 H+ <=> Biotin + 2 L-Methionine + 2 5'-Deoxyadenosine (R01078, EC 2.8.1.6). Catalysed by biotin synthase: PLANPX_4909.

## Reaction sequence 7
Step 1: GTP => (8S)-3',8-Cyclo-7,8-dihydroguanosine 5'-triphosphate. GTP + S-Adenosyl-L-methionine + Reduced acceptor <=> (8S)-3',8-Cyclo-7,8-dihydroguanosine 5'-triphosphate + 5'-Deoxyadenosine + L-Methionine + Acceptor (R09394, EC 4.1.99.22). Catalysed by GTP 3',8-cyclase: PLANPX_2312.
Step 2: (8S)-3',8-Cyclo-7,8-dihydroguanosine 5'-triphosphate => Precursor Z. (8S)-3',8-Cyclo-7,8-dihydroguanosine 5'-triphosphate + H2O <=> Precursor Z + Diphosphate (R11372, EC 4.6.1.17). Catalysed by cyclic pyranopterin monophosphate synthase: PLANPX_1251.
Step 3: Precursor Z => Molybdopterin. Precursor Z + 2 Thiocarboxy-[sulfur-carrier protein] <=> Molybdopterin + 2 Sulfur-carrier protein (R09395, EC 2.8.1.12). Catalysed by molybdopterin synthase catalytic subunit: PLANPX_2311.
Step 4: Molybdopterin => Adenylated molybdopterin. ATP + Molybdopterin <=> Diphosphate + Adenylated molybdopterin (R09726, EC 2.7.7.75). Catalysed by molybdopterin adenylyltransferase: PLANPX_5828.
Step 5: Adenylated molybdopterin => Molybdoenzyme molybdenum cofactor. Adenylated molybdopterin + Molybdate <=> Molybdoenzyme molybdenum cofactor + AMP + H2O (R09735, EC 2.10.1.1). Catalysed by molybdopterin molybdotransferase: PLANPX_0199.

## Reaction sequence 8
Step 1: IMP => N6-(1,2-Dicarboxyethyl)-AMP. GTP + IMP + L-Aspartate <=> GDP + Orthophosphate + N6-(1,2-Dicarboxyethyl)-AMP (R01135, EC 6.3.4.4). Catalysed by adenylosuccinate synthase: PLANPX_1344.
Step 2: N6-(1,2-Dicarboxyethyl)-AMP => AMP. N6-(1,2-Dicarboxyethyl)-AMP <=> Fumarate + AMP (R01083, EC 4.3.2.2). Catalysed by adenylosuccinate lyase: PLANPX_4711.
Step 3: AMP => ADP. ATP + AMP <=> 2 ADP (R00127, EC 2.7.4.3). Catalysed by adenylate kinase: PLANPX_5994.
Step 4: ADP => ATP. ATP + NDP <=> ADP + Nucleoside triphosphate (R00331, EC 2.7.4.6). Catalysed by nucleoside-diphosphate kinase: PLANPX_2807.

## Reaction sequence 9 (genes listed for only part of it)
Step 1: GTP => 2,5-Diamino-6-(5-phospho-D-ribosylamino)pyrimidin-4(3H)-one. GTP + 4 H2O <=> Formate + 2,5-Diamino-6-(5-phospho-D-ribosylamino)pyrimidin-4(3H)-one + 2 Orthophosphate (R00425, EC 3.5.4.25). Catalysed by 3,4-dihydroxy 2-butanone 4-phosphate synthase / GTP cyclohydrolase II: PLANPX_0015.
Step 2: 2,5-Diamino-6-(5-phospho-D-ribosylamino)pyrimidin-4(3H)-one => 5-Amino-6-(5'-phosphoribosylamino)uracil. 2,5-Diamino-6-(5-phospho-D-ribosylamino)pyrimidin-4(3H)-one + H2O <=> 5-Amino-6-(5'-phosphoribosylamino)uracil + Ammonia (R03459, EC 3.5.4.26). Catalysed by diaminohydroxyphosphoribosylaminopyrimidine deaminase / 5-amino-6-(5-phosphoribosylamino)uracil reductase: PLANPX_1043.
Step 3: 5-Amino-6-(5'-phosphoribosylamino)uracil => 5-Amino-6-(5'-phospho-D-ribitylamino)uracil. 5-Amino-6-(5'-phospho-D-ribitylamino)uracil + NADP+ <=> 5-Amino-6-(5'-phosphoribosylamino)uracil + NADPH + H+ (R03458, EC 1.1.1.193). Catalysed by diaminohydroxyphosphoribosylaminopyrimidine deaminase / 5-amino-6-(5-phosphoribosylamino)uracil reductase: PLANPX_1043.
Step 4: 5-Amino-6-(5'-phospho-D-ribitylamino)uracil => 5-Amino-6-(1-D-ribitylamino)uracil. Reaction R07280. No gene is listed for this step.
Step 5: New starting compound: D-Ribulose 5-phosphate => L-3,4-Dihydroxybutan-2-one 4-phosphate. D-Ribulose 5-phosphate <=> L-3,4-Dihydroxybutan-2-one 4-phosphate + Formate (R07281, EC 4.1.99.12). Catalysed by 3,4-dihydroxy 2-butanone 4-phosphate synthase / GTP cyclohydrolase II: PLANPX_0015.
Step 6: 5-Amino-6-(1-D-ribitylamino)uracil + L-3,4-Dihydroxybutan-2-one 4-phosphate => 6,7-Dimethyl-8-(D-ribityl)lumazine. 5-Amino-6-(1-D-ribitylamino)uracil + L-3,4-Dihydroxybutan-2-one 4-phosphate <=> 6,7-Dimethyl-8-(D-ribityl)lumazine + 2 H2O + Orthophosphate (R04457, EC 2.5.1.78). Catalysed by 6,7-dimethyl-8-ribityllumazine synthase: PLANPX_3194.
Step 7: 6,7-Dimethyl-8-(D-ribityl)lumazine => Riboflavin. 2 6,7-Dimethyl-8-(D-ribityl)lumazine <=> Riboflavin + 5-Amino-6-(1-D-ribitylamino)uracil (R00066, EC 2.5.1.9). Catalysed by riboflavin synthase: PLANPX_4605.
Step 8: Riboflavin => FMN. ATP + Riboflavin <=> ADP + FMN (R00549, EC 2.7.1.26). Catalysed by riboflavin kinase / FMN adenylyltransferase: PLANPX_4584.
Step 9: FMN => FAD. ATP + FMN <=> Diphosphate + FAD (R00161, EC 2.7.7.2). Catalysed by riboflavin kinase / FMN adenylyltransferase: PLANPX_4584.

## Reaction sequence 10 (genes listed for only part of it)
Step 1: Malonyl-[acyl-carrier protein] => Malonyl-[acp] methyl ester. Reaction R09543. No gene is listed for this step.
Step 2: Malonyl-[acp] methyl ester => 3-Ketoglutaryl-[acp] methyl ester. Malonyl-[acp] methyl ester + Malonyl-[acyl-carrier protein] <=> 3-Ketoglutaryl-[acp] methyl ester + CO2 + Acyl-carrier protein (R10115, EC 2.3.1.179). Catalysed by 3-oxoacyl-[acyl-carrier-protein] synthase II: PLANPX_0039, PLANPX_0111, PLANPX_1820, PLANPX_2045, PLANPX_5071, PLANPX_5079.
Step 3: 3-Ketoglutaryl-[acp] methyl ester => 3-Hydroxyglutaryl-[acp] methyl ester. 3-Ketoglutaryl-[acp] methyl ester + NADPH + H+ <=> 3-Hydroxyglutaryl-[acp] methyl ester + NADP+ (R10116, EC 1.1.1.100). Catalysed by 3-oxoacyl-[acyl-carrier protein] reductase: PLANPX_0927, PLANPX_0974, PLANPX_3742, PLANPX_4277, PLANPX_5067, PLANPX_5117, PLANPX_5368, PLANPX_5635.
Step 4: 3-Hydroxyglutaryl-[acp] methyl ester => Enoylglutaryl-[acp] methyl ester. 3-Hydroxyglutaryl-[acp] methyl ester <=> Enoylglutaryl-[acp] methyl ester + H2O (R10117, EC 4.2.1.59). Catalysed by 3-hydroxyacyl-[acyl-carrier-protein] dehydratase: PLANPX_0108, PLANPX_0110, PLANPX_2050, PLANPX_4153.
Step 5: Enoylglutaryl-[acp] methyl ester => Glutaryl-[acp] methyl ester. Enoylglutaryl-[acp] methyl ester + NADPH + H+ <=> Glutaryl-[acp] methyl ester + NADP+ (R10118, EC 1.3.1.10). Catalysed by enoyl-[acyl-carrier protein] reductase I: PLANPX_2051, PLANPX_3130.
Step 6: Glutaryl-[acp] methyl ester => 3-Ketopimeloyl-[acp] methyl ester. Glutaryl-[acp] methyl ester + Malonyl-[acyl-carrier protein] <=> 3-Ketopimeloyl-[acp] methyl ester + CO2 + Acyl-carrier protein (R10119, EC 2.3.1.179). Catalysed by 3-oxoacyl-[acyl-carrier-protein] synthase II: PLANPX_0039, PLANPX_0111, PLANPX_1820, PLANPX_2045, PLANPX_5071, PLANPX_5079.
Step 7: 3-Ketopimeloyl-[acp] methyl ester => 3-Hydroxypimeloyl-[acp] methyl ester. 3-Ketopimeloyl-[acp] methyl ester + NADPH + H+ <=> 3-Hydroxypimeloyl-[acp] methyl ester + NADP+ (R10120, EC 1.1.1.100). Catalysed by 3-oxoacyl-[acyl-carrier protein] reductase: PLANPX_0927, PLANPX_0974, PLANPX_3742, PLANPX_4277, PLANPX_5067, PLANPX_5117, PLANPX_5368, PLANPX_5635.
Step 8: 3-Hydroxypimeloyl-[acp] methyl ester => Enoylpimeloyl-[acp] methyl ester. 3-Hydroxypimeloyl-[acp] methyl ester <=> Enoylpimeloyl-[acp] methyl ester + H2O (R10121, EC 4.2.1.59). Catalysed by 3-hydroxyacyl-[acyl-carrier-protein] dehydratase: PLANPX_0108, PLANPX_0110, PLANPX_2050, PLANPX_4153.
Step 9: Enoylpimeloyl-[acp] methyl ester => Pimeloyl-[acyl-carrier protein] methyl ester. Enoylpimeloyl-[acp] methyl ester + NADPH + H+ <=> Pimeloyl-[acyl-carrier protein] methyl ester + NADP+ (R10122, EC 1.3.1.10). Catalysed by enoyl-[acyl-carrier protein] reductase I: PLANPX_2051, PLANPX_3130.
Step 10: Pimeloyl-[acyl-carrier protein] methyl ester => Pimeloyl-[acyl-carrier protein]. Reaction R09725. No gene is listed for this step.

## Reaction sequence 11 (genes listed for only part of it)
Step 1: L-Glutamyl-tRNA(Glu) => (S)-4-Amino-5-oxopentanoate. Reaction R04109 (PLANPX_6132), as in step 2 of reaction sequence 1.
Step 2: (S)-4-Amino-5-oxopentanoate => 5-Aminolevulinate. Reaction R02272 (PLANPX_2378, PLANPX_2463, PLANPX_2545, PLANPX_3227), as in step 3 of reaction sequence 1.
Step 3: 5-Aminolevulinate => Porphobilinogen. Reaction R00036 (PLANPX_2170), as in step 4 of reaction sequence 1.
Step 4: Porphobilinogen => Hydroxymethylbilane. Reaction R00084 (PLANPX_1502), as in step 5 of reaction sequence 1.
Step 5: Hydroxymethylbilane => Uroporphyrinogen III. Reaction R03165 (PLANPX_3694), as in step 6 of reaction sequence 1.
Step 6: Uroporphyrinogen III => Precorrin 2. 2 S-Adenosyl-L-methionine + Uroporphyrinogen III <=> 2 S-Adenosyl-L-homocysteine + Precorrin 2 (R03194, EC 2.1.1.107). Catalysed by uroporphyrinogen III methyltransferase / synthase: PLANPX_3694.
Step 7: Precorrin 2 => Sirohydrochlorin. Reaction R03947. No gene is listed for this step.
Step 8: Sirohydrochlorin => Siroheme. Siroheme + 2 H+ <=> Fe2+ + Sirohydrochlorin (R02864, EC 4.99.1.4). Catalysed by sirohydrochlorin ferrochelatase: PLANPX_2743.

## Reaction sequence 12
Step 1: L-Glutamine => Carbamoyl phosphate. 2 ATP + L-Glutamine + HCO3- + H2O <=> 2 ADP + Orthophosphate + L-Glutamate + Carbamoyl phosphate (R00575, EC 6.3.5.5). Catalysed by carbamoyl-phosphate synthase large subunit: PLANPX_6105; carbamoyl-phosphate synthase small subunit: PLANPX_1338.
Step 2: Carbamoyl phosphate => N-Carbamoyl-L-aspartate. Carbamoyl phosphate + L-Aspartate <=> Orthophosphate + N-Carbamoyl-L-aspartate (R01397, EC 2.1.3.2). Catalysed by aspartate carbamoyltransferase catalytic subunit: PLANPX_3656.
Step 3: N-Carbamoyl-L-aspartate => (S)-Dihydroorotate. (S)-Dihydroorotate + H2O <=> N-Carbamoyl-L-aspartate (R01993, EC 3.5.2.3). Catalysed by dihydroorotase: PLANPX_0497.
Step 4: (S)-Dihydroorotate => Orotate. (S)-Dihydroorotate + NAD+ <=> Orotate + H+ + NADH (R01869, EC 1.3.1.14). Catalysed by dihydroorotate dehydrogenase electron transfer subunit: PLANPX_3697; dihydroorotate dehydrogenase (NAD+) catalytic subunit: PLANPX_2269.
Step 5: Orotate + 5-Phospho-alpha-D-ribose 1-diphosphate => Orotidine 5'-phosphate. Orotidine 5'-phosphate + Diphosphate <=> Orotate + 5-Phospho-alpha-D-ribose 1-diphosphate (R01870, EC 2.4.2.10). Catalysed by orotate phosphoribosyltransferase: PLANPX_0577, PLANPX_5609.
Step 6: Orotidine 5'-phosphate => UMP. Orotidine 5'-phosphate <=> UMP + CO2 (R00965, EC 4.1.1.23). Catalysed by orotidine-5'-phosphate decarboxylase: PLANPX_0590.

## Reaction sequence 13 (genes listed for only part of it)
Step 1: Chorismate => 3-[(1-Carboxyvinyl)oxy]benzoate. Chorismate <=> 3-[(1-Carboxyvinyl)oxy]benzoate + H2O (R10666, EC 4.2.1.151). Catalysed by chorismate dehydratase: PLANPX_3100.
Step 2: 3-[(1-Carboxyvinyl)oxy]benzoate => 6-Amino-6-deoxyfutalosine. S-Adenosyl-L-methionine + 3-[(1-Carboxyvinyl)oxy]benzoate + H2O <=> 6-Amino-6-deoxyfutalosine + L-Methionine + HCO3- (R10667, EC 2.5.1.120). Catalysed by aminodeoxyfutalosine synthase: PLANPX_4481.
Step 3: 6-Amino-6-deoxyfutalosine => Futalosine. 6-Amino-6-deoxyfutalosine + H2O <=> Futalosine + Ammonia (R10695, EC 3.5.4.40). Catalysed by aminodeoxyfutalosine deaminase: PLANPX_3096.
Step 4: Futalosine => Dehypoxanthine futalosine. Reaction R08587. No gene is listed for this step.
Step 5: Dehypoxanthine futalosine => Cyclic dehypoxanthine futalosine. Dehypoxanthine futalosine + S-Adenosyl-L-methionine <=> Cyclic dehypoxanthine futalosine + 5'-Deoxyadenosine + L-Methionine (R08588, EC 1.21.98.1). Catalysed by cyclic dehypoxanthinyl futalosine synthase: PLANPX_3099.
Step 6: Cyclic dehypoxanthine futalosine => 1,4-Dihydroxy-6-naphthoate. Cyclic dehypoxanthine futalosine <=> 1,4-Dihydroxy-6-naphthoate + Glycerone (R08589, EC 4.1.99.29). Catalysed by 5,8-dihydroxy-2-naphthoate synthase: PLANPX_1484.

## Reaction sequence 14 (genes listed for only part of it)
Step 1: D-Glyceraldehyde 3-phosphate => (5-Formylfuran-3-yl)methyl phosphate. (5-Formylfuran-3-yl)methyl phosphate + Orthophosphate + 2 H2O <=> 2 D-Glyceraldehyde 3-phosphate (R10935, EC 4.2.3.153). Catalysed by (5-formylfuran-3-yl)methyl phosphate synthase: PLANPX_4743.
Step 2: (5-Formylfuran-3-yl)methyl phosphate => [5-(Aminomethyl)furan-3-yl]methyl phosphate. Reaction R11038. No gene is listed for this step.
Step 3: [5-(Aminomethyl)furan-3-yl]methyl phosphate => [5-(Aminomethyl)furan-3-yl]methyl diphosphate. [5-(Aminomethyl)furan-3-yl]methyl phosphate + ATP <=> [5-(Aminomethyl)furan-3-yl]methyl diphosphate + ADP (R11039, EC 2.7.4.31). Catalysed by 5-(aminomethyl)-3-furanmethanol phosphate kinase: PLANPX_2814.
Step 4: New starting compound: L-Tyrosine => Tyramine. Reaction R00736. No gene is listed for this step.
Step 5: Tyramine => gamma-Glutamyltyramine. ATP + Tyramine + L-Glutamate <=> ADP + Orthophosphate + gamma-Glutamyltyramine (R10902, EC 6.3.4.24). Catalysed by tyramine---L-glutamate ligase: PLANPX_2816.
Step 6: [5-(Aminomethyl)furan-3-yl]methyl diphosphate + gamma-Glutamyltyramine => (4-{4-[2-(gamma-L-Glutamylamino)ethyl]phenoxymethyl}furan-2-yl)methanamine. [5-(Aminomethyl)furan-3-yl]methyl diphosphate + gamma-Glutamyltyramine <=> (4-{4-[2-(gamma-L-Glutamylamino)ethyl]phenoxymethyl}furan-2-yl)methanamine + Diphosphate (R11040, EC 2.5.1.131). Catalysed by (4-(4-[2-(gamma-L-glutamylamino)ethyl]phenoxymethyl)furan-2-yl)methanamine synthase: PLANPX_2815.

## Reaction sequence 15 (genes listed for only part of it)
Step 1: Tetrahydrofolate => 5,10-Methylenetetrahydrofolate. 5,10-Methylenetetrahydrofolate + Glycine + H2O <=> Tetrahydrofolate + L-Serine (R00945, EC 2.1.2.1). Catalysed by glycine hydroxymethyltransferase: PLANPX_5617.
Step 2: 5,10-Methylenetetrahydrofolate <=> 5,10-Methenyltetrahydrofolate. 5,10-Methylenetetrahydrofolate + NADP+ <=> 5,10-Methenyltetrahydrofolate + NADPH (R01220, EC 1.5.1.5). Catalysed by methylenetetrahydrofolate/methylenetetrahydromethanopterin dehydrogenase (NADP+): PLANPX_0555; methylenetetrahydrofolate dehydrogenase (NADP+) / methenyltetrahydrofolate cyclohydrolase: PLANPX_0026.
Step 3: 5,10-Methenyltetrahydrofolate <=> 10-Formyltetrahydrofolate. 5,10-Methenyltetrahydrofolate + H2O <=> 10-Formyltetrahydrofolate + H+ (R01655, EC 3.5.4.9). Catalysed by methylenetetrahydrofolate dehydrogenase (NADP+) / methenyltetrahydrofolate cyclohydrolase: PLANPX_0026.
Step 4: 10-Formyltetrahydrofolate => Tetrahydrofolate. Reaction R00943. No gene is listed for this step.

## Reaction sequence 16 (genes listed for only part of it)
Step 1: L-Valine <=> 3-Methyl-2-oxobutanoic acid. L-Valine + 2-Oxoglutarate <=> 3-Methyl-2-oxobutanoic acid + L-Glutamate (R01214, EC 2.6.1.42). Catalysed by branched-chain amino acid aminotransferase: PLANPX_1762, PLANPX_1809, PLANPX_4384.
Step 2: 3-Methyl-2-oxobutanoic acid => 2-Dehydropantoate. 5,10-Methylenetetrahydrofolate + 3-Methyl-2-oxobutanoic acid + H2O <=> Tetrahydrofolate + 2-Dehydropantoate (R01226, EC 2.1.2.11). Catalysed by 3-methyl-2-oxobutanoate hydroxymethyltransferase: PLANPX_1063.
Step 3: 2-Dehydropantoate => (R)-Pantoate. Reaction R02472. No gene is listed for this step.
Step 4: New starting compound: L-Aspartate => beta-Alanine. Reaction R00489. No gene is listed for this step.
Step 5: (R)-Pantoate + beta-Alanine => Pantothenate. ATP + (R)-Pantoate + beta-Alanine <=> AMP + Diphosphate + Pantothenate (R02473, EC 6.3.2.1). Catalysed by pantoate--beta-alanine ligase: PLANPX_5931.

## Reaction sequence 17 (genes listed for only part of it)
Step 1: Glycine + NAD+ => ADP-5-ethyl-4-methylthiazole-2-carboxylate. Reaction R12026. No gene is listed for this step.
Step 2: ADP-5-ethyl-4-methylthiazole-2-carboxylate => 2-(2-Carboxy-4-methylthiazol-5-yl)ethyl phosphate. Reaction R10711. No gene is listed for this step.
Step 3: New starting compound: Aminoimidazole ribotide => 4-Amino-2-methyl-5-(phosphooxymethyl)pyrimidine. Aminoimidazole ribotide + S-Adenosyl-L-methionine <=> 4-Amino-2-methyl-5-(phosphooxymethyl)pyrimidine + 5'-Deoxyadenosine + L-Methionine + Formate + CO (R03472, EC 4.1.99.17). Catalysed by phosphomethylpyrimidine synthase: PLANPX_3737.
Step 4: 4-Amino-2-methyl-5-(phosphooxymethyl)pyrimidine => 4-Amino-5-hydroxymethyl-2-methylpyrimidine diphosphate. Reaction R04509. No gene is listed for this step.
Step 5: 4-Amino-5-hydroxymethyl-2-methylpyrimidine diphosphate + 2-(2-Carboxy-4-methylthiazol-5-yl)ethyl phosphate => Thiamin monophosphate. 4-Amino-5-hydroxymethyl-2-methylpyrimidine diphosphate + 2-(2-Carboxy-4-methylthiazol-5-yl)ethyl phosphate <=> Thiamin monophosphate + Diphosphate + CO2 (R10712, EC 2.5.1.3). Catalysed by thiamine-phosphate pyrophosphorylase: PLANPX_5027.
Step 6: Thiamin monophosphate => Thiamin diphosphate. ATP + Thiamin monophosphate <=> ADP + Thiamin diphosphate (R00617, EC 2.7.4.16). Catalysed by thiamine-monophosphate kinase: PLANPX_2239.

## Reaction sequence 18 (genes listed for only part of it)
Step 1: Octanoyl-[acp] => [Lipoyl-carrier protein E2]-N6-octanoyl-L-lysine. Reaction R12427. No gene is listed for this step.
Step 2: [Lipoyl-carrier protein E2]-N6-octanoyl-L-lysine => Enzyme N6-(dihydrolipoyl)lysine. [Lipoyl-carrier protein E2]-N6-octanoyl-L-lysine + [Fe-S] cluster scaffold protein carrying a [4Fe-4S]2+ cluster + 2 S-Adenosyl-L-methionine + 2 Reduced [2Fe-2S] ferredoxin + 8 H+ <=> Enzyme N6-(dihydrolipoyl)lysine + [Fe-S] cluster scaffold protein + 2 Hydrogen sulfide + 4 Fe2+ + 2 L-Methionine + 2 5'-Deoxyadenosine + 2 Oxidized [2Fe-2S] ferredoxin (R12423, EC 2.8.1.8). Catalysed by lipoyl synthase: PLANPX_2732.
Step 3: From the substrate of step 1: Octanoyl-[acp] => [Glycine cleavage system H]-N6-octanoyl-L-lysine. Reaction R12428. No gene is listed for this step.
Step 4: [Glycine cleavage system H]-N6-octanoyl-L-lysine => Dihydrolipoylprotein. [Glycine cleavage system H]-N6-octanoyl-L-lysine + [Fe-S] cluster scaffold protein carrying a [4Fe-4S]2+ cluster + 2 S-Adenosyl-L-methionine + 2 Reduced [2Fe-2S] ferredoxin + 8 H+ <=> Dihydrolipoylprotein + [Fe-S] cluster scaffold protein + 2 Hydrogen sulfide + 4 Fe2+ + 2 L-Methionine + 2 5'-Deoxyadenosine + 2 Oxidized [2Fe-2S] ferredoxin (R12424, EC 2.8.1.8). Catalysed by lipoyl synthase: PLANPX_2732.

## Further reactions
- Cobalt-dihydro-precorrin 6 => Cobalt-precorrin 7. Cobalt-dihydro-precorrin 6 + S-Adenosyl-L-methionine <=> Cobalt-precorrin 7 + S-Adenosyl-L-homocysteine + CO2 (R07774, EC 2.1.1.196). Catalysed by precorrin-6B C5,15-methyltransferase / cobalt-precorrin-6B C5,C15-methyltransferase: PLANPX_2500.
- Cobalt-precorrin 7 => Cobalt-precorrin 8. Cobalt-precorrin 7 + S-Adenosyl-L-methionine <=> Cobalt-precorrin 8 + S-Adenosyl-L-homocysteine (R07775, EC 2.1.1.289). Catalysed by precorrin-6B C5,15-methyltransferase / cobalt-precorrin-6B C5,C15-methyltransferase: PLANPX_2500.
- Precorrin 6Y => Precorrin 8X. 2 S-Adenosyl-L-methionine + Precorrin 6Y <=> 2 S-Adenosyl-L-homocysteine + Precorrin 8X + CO2 (R05149, EC 2.1.1.132). Catalysed by precorrin-6B C5,15-methyltransferase / cobalt-precorrin-6B C5,C15-methyltransferase: PLANPX_2500.
- 1-Deoxy-D-xylulose 5-phosphate + Iminoglycine + Thiocarboxy-[sulfur-carrier protein] => 2-[(2R,5Z)-2-Carboxy-4-methylthiazol-5(2H)-ylidene]ethyl phosphate. 1-Deoxy-D-xylulose 5-phosphate + Iminoglycine + Thiocarboxy-[sulfur-carrier protein] <=> 2-[(2R,5Z)-2-Carboxy-4-methylthiazol-5(2H)-ylidene]ethyl phosphate + Sulfur-carrier protein + 2 H2O (R10247, EC 2.8.1.10). Catalysed by thiazole synthase: PLANPX_4988.
- Demethylmenaquinol => Menaquinol. Demethylmenaquinol + S-Adenosyl-L-methionine <=> Menaquinol + S-Adenosyl-L-homocysteine (R09736, EC 2.1.1.163). Catalysed by demethylmenaquinone methyltransferase / 2-methoxy-6-polyprenyl-1,4-benzoquinol methylase: PLANPX_4478.
- 4-Hydroxybenzoate + all-trans-Polyprenyl diphosphate => 4-Hydroxy-3-polyprenylbenzoate. all-trans-Polyprenyl diphosphate + 4-Hydroxybenzoate <=> 4-Hydroxy-3-polyprenylbenzoate + Diphosphate (R05000, EC 2.5.1.39). Catalysed by 4-hydroxybenzoate polyprenyltransferase: PLANPX_4480.
- 4-Hydroxy-3-polyprenylbenzoate => 2-Polyprenylphenol. 2-Polyprenylphenol + CO2 <=> 4-Hydroxy-3-polyprenylbenzoate (R04985, EC 4.1.1.98). Catalysed by 4-hydroxy-3-polyprenylbenzoate decarboxylase: PLANPX_1449; flavin prenyltransferase: PLANPX_4479.
- 2-Methoxy-6-all-trans-polyprenyl-1,4-benzoquinol => 5-Methoxy-2-methyl-3-(all-trans-polyprenyl)benzene-1,4-diol. S-Adenosyl-L-methionine + 2-Methoxy-6-all-trans-polyprenyl-1,4-benzoquinol <=> S-Adenosyl-L-homocysteine + 5-Methoxy-2-methyl-3-(all-trans-polyprenyl)benzene-1,4-diol (R09737, EC 2.1.1.201). Catalysed by demethylmenaquinone methyltransferase / 2-methoxy-6-polyprenyl-1,4-benzoquinol methylase: PLANPX_4478.
- Cob(II)yrinate a,c diamide => Adenosyl cobyrinate a,c diamide. 2 ATP + 2 Cob(II)yrinate a,c diamide + [Reduced NADPH---hemoprotein reductase] <=> 2 Triphosphate + 2 Adenosyl cobyrinate a,c diamide + [Oxidized NADPH---hemoprotein reductase] (R12184, EC 2.5.1.17). Catalysed by cob(I)alamin adenosyltransferase: PLANPX_0365.
- D-Fructose 6-phosphate => D-Mannose 6-phosphate. D-Mannose 6-phosphate <=> D-Fructose 6-phosphate (R00772, EC 5.3.1.8). Catalysed by mannose-6-phosphate isomerase: PLANPX_3700.
- GDP-mannose <=> GDP-L-galactose (R00889, EC 5.1.3.18). Catalysed by GDP-D-mannose 3', 5'-epimerase: PLANPX_0978.
- 6-(Hydroxymethyl)-7,8-dihydropterin => Dihydropteroate. 6-(Hydroxymethyl)-7,8-dihydropterin + 4-Aminobenzoate <=> Dihydropteroate + H2O (R03066, EC 2.5.1.15). Catalysed by dihydropteroate synthase: PLANPX_1353.
- 6-Hydroxymethyl-7,8-dihydropterin diphosphate => Dihydropteroate. 6-Hydroxymethyl-7,8-dihydropterin diphosphate + 4-Aminobenzoate <=> Diphosphate + Dihydropteroate (R03067, EC 2.5.1.15). Catalysed by dihydropteroate synthase: PLANPX_1353.
- Dihydropteroate => Dihydrofolate. ATP + Dihydropteroate + L-Glutamate <=> ADP + Orthophosphate + Dihydrofolate (R02237, EC 6.3.2.12, 6.3.2.17). Catalysed by dihydrofolate synthase / folylpolyglutamate synthase: PLANPX_1032.
- Dihydrofolate <=> Tetrahydrofolate. Tetrahydrofolate + NAD+ <=> Dihydrofolate + NADH + H+ (R00936, EC 1.5.1.3). Catalysed by dihydrofolate reductase: PLANPX_5751.
- Dihydrofolate <=> Tetrahydrofolate. Tetrahydrofolate + NADP+ <=> Dihydrofolate + NADPH + H+ (R00939, EC 1.5.1.3). Catalysed by dihydrofolate reductase: PLANPX_5751.
- UDP-glucose => UDP-glucuronate. UDP-glucose + H2O + 2 NAD+ <=> UDP-glucuronate + 2 NADH + 2 H+ (R00286, EC 1.1.1.22). Catalysed by UDPglucose 6-dehydrogenase: PLANPX_0118.
- L-Gulonate => L-Gulono-1,4-lactone. L-Gulono-1,4-lactone + H2O <=> L-Gulonate (R02933, EC 3.1.1.17). Catalysed by gluconolactonase: PLANPX_3312, PLANPX_5447.
- 2-Oxo-3-hydroxy-4-phosphobutanoate <=> O-Phospho-4-hydroxy-L-threonine. O-Phospho-4-hydroxy-L-threonine + 2-Oxoglutarate <=> 2-Oxo-3-hydroxy-4-phosphobutanoate + L-Glutamate (R05085, EC 2.6.1.52). Catalysed by phosphoserine aminotransferase: PLANPX_4482.
- 3-Amino-2-oxopropyl phosphate => Pyridoxine phosphate. 3-Amino-2-oxopropyl phosphate + 1-Deoxy-D-xylulose 5-phosphate <=> Pyridoxine phosphate + Orthophosphate + 2 H2O (R05838, EC 2.6.99.2). Catalysed by pyridoxine 5-phosphate synthase: PLANPX_2707.
- Thiamin monophosphate => Thiamine. Thiamin monophosphate + H2O <=> Thiamine + Orthophosphate (R02135, EC 3.1.3.1). Catalysed by alkaline phosphatase: PLANPX_0476.
- (2R)-O-Phospho-3-sulfolactate => (2R)-3-Sulfolactate. (2R)-O-Phospho-3-sulfolactate + H2O <=> (2R)-3-Sulfolactate + Orthophosphate (R05789, EC 3.1.3.71). Catalysed by 2-phosphosulfolactate phosphatase: PLANPX_4477.
- 3-Aminopropanal => beta-Alanine. 3-Aminopropanal + NAD+ + H2O <=> beta-Alanine + NADH + H+ (R00904, EC 1.2.1.3). Catalysed by aldehyde dehydrogenase (NAD+): PLANPX_1962.
- 8-Amino-7-(carboxyamino)nonanoate => Dethiobiotin. 8-Amino-7-(carboxyamino)nonanoate + ATP <=> Dethiobiotin + ADP + Orthophosphate (R12934, EC 6.3.3.3). Catalysed by dethiobiotin synthetase: PLANPX_5785.
- gamma-L-Glutamyl-L-cysteine => Glutathione. ATP + gamma-L-Glutamyl-L-cysteine + Glycine <=> ADP + Orthophosphate + Glutathione (R00497, EC 6.3.2.3). Catalysed by glutathione synthase: PLANPX_0758.
- 7,8-Dihydroneopterin 3'-triphosphate => 7,8-Dihydroneopterin. 7,8-Dihydroneopterin 3'-triphosphate + 3 H2O <=> 7,8-Dihydroneopterin + 3 Orthophosphate (R04620, EC 3.1.3.1). Catalysed by alkaline phosphatase: PLANPX_0476; alkaline phosphatase D: PLANPX_0576, PLANPX_4990.
- Chorismate => 4-Amino-4-deoxychorismate. Chorismate + L-Glutamine <=> 4-Amino-4-deoxychorismate + L-Glutamate (R01716, EC 2.6.1.85). Catalysed by para-aminobenzoate synthetase component II: PLANPX_2717; para-aminobenzoate synthetase component I: PLANPX_2718.
- Phylloquinone => Phylloquinol. Phylloquinone + NADH + H+ <=> Phylloquinol + NAD+ (R03816, EC 1.6.5.2). Catalysed by NAD(P)H dehydrogenase (quinone): PLANPX_0240.
- Heme => Heme O. Heme + H2O + trans,trans-Farnesyl diphosphate <=> Heme O + Diphosphate (R07411, EC 2.5.1.141). Catalysed by heme o synthase: PLANPX_4636.
- GTP => 7,8-Dihydroneopterin 3'-triphosphate. GTP + H2O <=> 7,8-Dihydroneopterin 3'-triphosphate + Formate (R00424, EC 3.5.4.16). Catalysed by GTP cyclohydrolase IA: PLANPX_2306.
- 7,8-Dihydroneopterin 3'-triphosphate => 6-Pyruvoyltetrahydropterin. 7,8-Dihydroneopterin 3'-triphosphate <=> 6-Pyruvoyltetrahydropterin + Triphosphate (R04286, EC 4.2.3.12). Catalysed by 6-pyruvoyltetrahydropterin/6-carboxytetrahydropterin synthase: PLANPX_0957, PLANPX_4614.
- 4-Methyl-5-(2-phosphooxyethyl)thiazole + 4-Amino-5-hydroxymethyl-2-methylpyrimidine diphosphate => Thiamin monophosphate. 4-Amino-5-hydroxymethyl-2-methylpyrimidine diphosphate + 4-Methyl-5-(2-phosphooxyethyl)thiazole <=> Diphosphate + Thiamin monophosphate (R03223, EC 2.5.1.3). Catalysed by thiamine-phosphate pyrophosphorylase: PLANPX_5027.
- Menaquinone => Menaquinol. Menaquinone + H+ + NADH <=> Menaquinol + NAD+ (R02964, EC 1.6.5.2). Catalysed by NAD(P)H dehydrogenase (quinone): PLANPX_0240.
- NAD+ => NADP+. ATP + NAD+ <=> ADP + NADP+ (R00104, EC 2.7.1.23). Catalysed by NAD+ kinase: PLANPX_3722.
- Dihydrofolate <=> Folate. Dihydrofolate + NAD+ <=> Folate + NADH + H+ (R02235, EC 1.5.1.3). Catalysed by dihydrofolate reductase: PLANPX_5751.
- Folate => Tetrahydrofolate. Tetrahydrofolate + 2 NAD+ <=> Folate + 2 NADH + 2 H+ (R00937, EC 1.5.1.3). Catalysed by dihydrofolate reductase: PLANPX_5751.
- Tetrahydrofolate <=> THF-L-glutamate. ATP + Tetrahydrofolate + L-Glutamate <=> ADP + Orthophosphate + THF-L-glutamate (R00942, EC 6.3.2.17). Catalysed by dihydrofolate synthase / folylpolyglutamate synthase: PLANPX_1032.
- Folate => Tetrahydrofolate. Tetrahydrofolate + 2 NADP+ <=> Folate + 2 NADPH + 2 H+ (R00940, EC 1.5.1.3). Catalysed by dihydrofolate reductase: PLANPX_5751.
- Dihydrofolate <=> Folate. Dihydrofolate + NADP+ <=> Folate + NADPH + H+ (R02236, EC 1.5.1.3). Catalysed by dihydrofolate reductase: PLANPX_5751.
- Enzyme N6-(dihydrolipoyl)lysine <=> Enzyme N6-(lipoyl)lysine. Enzyme N6-(dihydrolipoyl)lysine + NAD+ <=> Enzyme N6-(lipoyl)lysine + NADH + H+ (R07618, EC 1.8.1.4). Catalysed by dihydrolipoyl dehydrogenase: PLANPX_5953.
- L-Methionine => S-Adenosyl-L-methionine. Orthophosphate + Diphosphate + S-Adenosyl-L-methionine <=> ATP + L-Methionine + H2O (R00177, EC 2.5.1.6). Catalysed by S-adenosylmethionine synthetase: PLANPX_5049.
- Nicotinamide => Nicotinate. Nicotinamide + H2O <=> Nicotinate + Ammonia (R01268, EC 3.5.1.19). Catalysed by nicotinamidase/pyrazinamidase: PLANPX_5225.
- Nicotinate => Nicotinate D-ribonucleotide. Nicotinate D-ribonucleotide + Diphosphate + ADP + Orthophosphate <=> Nicotinate + 5-Phospho-alpha-D-ribose 1-diphosphate + ATP + H2O + H+ (R01724, EC 6.3.4.21). Catalysed by nicotinate phosphoribosyltransferase: PLANPX_5230.
- Cob(I)alamin => Cobamide coenzyme. ATP + Cob(I)alamin <=> Triphosphate + Cobamide coenzyme (R01492, EC 2.5.1.17). Catalysed by cob(I)alamin adenosyltransferase: PLANPX_0365.
- 5,6,7,8-Tetrahydromethanopterin => Tetrahydrosarcinapterin. ATP + 5,6,7,8-Tetrahydromethanopterin + L-Glutamate <=> ADP + Orthophosphate + Tetrahydrosarcinapterin (R09594, EC 6.3.2.33). Catalysed by tetrahydromethanopterin:alpha-L-glutamate ligase: PLANPX_1004.
- L-Cysteine => [Enzyme]-S-sulfanylcysteine. [Enzyme]-cysteine + L-Cysteine <=> [Enzyme]-S-sulfanylcysteine + L-Alanine (R07460, EC 2.8.1.7). Catalysed by cysteine desulfurase: PLANPX_2586, PLANPX_6136.
- Octanoic acid => [Lipoyl-carrier protein E2]-N6-octanoyl-L-lysine. ATP + Octanoic acid + Lipoyl-carrier protein E2 <=> [Lipoyl-carrier protein E2]-N6-octanoyl-L-lysine + AMP + Diphosphate (R12429, EC 6.3.1.20). Catalysed by lipoate---protein ligase: PLANPX_5836.
- 7,8-Dihydrobiopterin => Tetrahydrobiopterin. Tetrahydrobiopterin + NADP+ <=> 7,8-Dihydrobiopterin + NADPH + H+ (R11765, EC 1.5.1.3). Catalysed by dihydrofolate reductase: PLANPX_5751.
- THF-polyglutamate <=> THF-polyglutamate. ATP + THF-polyglutamate(n) + L-Glutamate <=> ADP + Orthophosphate + THF-polyglutamate(n+1) (R04241, EC 6.3.2.17). Catalysed by dihydrofolate synthase / folylpolyglutamate synthase: PLANPX_1032.

Name of this pathway: Biosynthesis of cofactors - Lacipirellula parvula
KEGG pathway lpav01240
Class: Pathway map

## Modules complete in this genome
- Adenine ribonucleotide biosynthesis, IMP => ADP,ATP (M00049)
- Pyrimidine ribonucleotide biosynthesis, UMP => UDP/UTP,CDP/CTP (M00052)
- NAD biosynthesis, aspartate => quinolinate => NAD (M00115)
- Coenzyme A biosynthesis, pantothenate => CoA (M00120)
- Heme biosynthesis, plants and bacteria, glutamate => heme (M00121)
- Biotin biosynthesis, pimeloyl-ACP/CoA => biotin (M00123)
- Molybdenum cofactor biosynthesis, GTP => molybdenum cofactor (M00880)
- Heme biosynthesis, bacteria, glutamyl-tRNA => coproporphyrin III => heme (M00926)
